AGORA2 Lactobacillus reuteri ERR2221204: Heme synthesis
Organism: Lactobacillus reuteri ERR2221204
7 reactions.
Reactions are grouped by the subsystem they have in other AGORA2 strains.

reaction | equation | compartment | EC | gene rule | PMID
FCLTc: Ferrochelatase, Cytosol | Fe2+ + Protoporphyrin → 2 H+ + Protoheme | cytoplasm | - | - | -
G1SAT: glutamate-1-semialdehyde aminotransferase | L-Glutamate 1-semialdehyde ⇌ 5-Amino-4-oxopentanoate | cytoplasm | 5.4.3.8 | - | -
PPBNGS: Porphobilinogen Synthase | 2 5-Amino-4-oxopentanoate → 2 H2O + H+ + Porphobilinogen | cytoplasm | 4.2.1.24 | - | -
HMBS: Hydroxymethylbilane Synthase | H2O + 4 Porphobilinogen → Hydroxymethylbilane + 4 Ammonium | cytoplasm | 2.5.1.61, 4.3.1.8 | - | -
UPP3S: Uroporphyrinogen-Iii Synthase | Hydroxymethylbilane → H2O + Uroporphyrinogen III | cytoplasm | 4.2.1.75 | - | -
UPPDC1: Uroporphyrinogen Decarboxylase (Uroporphyrinogen Iii) | 4 H+ + Uroporphyrinogen III → 4 CO2 + Coproporphyrinogen III | cytoplasm | 4.1.1.37 | - | -
CPPPGO: Coproporphyrinogen Oxidase (O2 Required) | Coproporphyrinogen III + 2 H+ + O2 → 2 CO2 + 2 H2O + Protoporphyrinogen IX | cytoplasm | 1.3.3.3 | - | -